Drug metabolism - cytochrome P450 in an organism or community that the file does not name
Subsystem of 1496.5705.PATRIC.KEGGprot.bhi (csbl/cdifficile_diet_interactions), a genome-scale metabolic model of an organism or community that the file does not name. It holds 3 reactions and 2 genes.
The model file names no subsystems; reactions are grouped by the subsystem or pathway that their identifiers have in BiGG, VMH, KEGG or MetaCyc, so a group may be only a fragment of its pathway.
Identifiers like toc:Toce_0214 are KEGG genes, often of other species, which seem to stand in for this genome's matching genes.

1. 2-phenyl-1,3-propanediol monocarbamate:NAD+ oxidoreductase (rxn11834_c), EC 1.1.1.1
   2-Phenyl-1,3-propanediol monocarbamate + NAD ⇌ 3-Carbamoyl-2-phenylpropionaldehyde + NADH + H+  (cytosol)
   Genes: toc:Toce_0214 or pfu:PF0075

2. 4-hydroxy-5-phenyltetrahydro-1,3-oxazin-2-one:NAD+ oxidoreductase (rxn11838_c), EC 1.1.1.1
   4-Hydroxy-5-phenyltetrahydro-1,3-oxazin-2-one + NAD → 5-Phenyl-1,3-oxazinane-2,4-dione + NADH + H+  (cytosol)
   Genes: toc:Toce_0214 or pfu:PF0075

3. alcophosphamide:NAD+ oxidoreductase (rxn11809_c), EC 1.1.1.1
   Aldophosphamide + NADH + H+ ⇌ Alcophosphamide + NAD  (cytosol)
   Genes: toc:Toce_0214 or pfu:PF0075

Genes: toc:Toce_0214, pfu:PF0075